Methionine and cysteine metabolism in Staphylococcus epidermidis NIHLM070
Subsystem of AGORA2 Staphylococcus epidermidis NIHLM070, a genome-scale metabolic model of Staphylococcus epidermidis NIHLM070, version 2.01. It holds 19 reactions and 16 genes.

- 5 Methyltetrahydropteroyltri L glutamate + S-Adenosyl-L-homocysteine + H+ <=> S-Adenosyl-L-methionine + Tetrahydropteroyltri L glutamate in the cytosol. Methyltransferase (EC 2.1.1.-), encoded by Staphylococcus_epidermidis_NIHLM070__.RAST.CDS.1560. MetaNetX MNXR29256.
- S-Adenosyl-L-homocysteine + H2O <=> Adenine + S-Ribosyl-L-homocysteine in the cytosol. S-adenosylhomocysteine nucleosidase reversible (EC 3.2.2.9), encoded by Staphylococcus_epidermidis_NIHLM070__.RAST.CDS.904 and Staphylococcus_epidermidis_NIHLM070__.RAST.CDS.904. MetaNetX MNXR579.
- S-Ribosyl-L-homocysteine => 4,5-dihydroxy-2,3-pentanedione + L-homocysteine in the cytosol. S-ribosylhomocysteine cleavage enzyme (EC 4.4.1.21), encoded by Staphylococcus_epidermidis_NIHLM070__.RAST.CDS.2447. MetaNetX MNXR4623.
- L-homocysteine + L-serine => L-cystathionine + H2O in the cytosol. Cystathionine Beta-Synthase (EC 4.2.1.22), encoded by Staphylococcus_epidermidis_NIHLM070__.RAST.CDS.1502. Rhea 10115; KEGG R01290; MetaNetX MNXR97019.
- L-cystathionine + H2O => 2-Oxobutanoate + L-cysteine + Ammonium in the cytosol. Cystathionine G-Lyase (EC 4.4.1.1), encoded by Staphylococcus_epidermidis_NIHLM070__.RAST.CDS.1501. Rhea 14008; KEGG R01001; MetaNetX MNXR97012.
- H2O + O-Succinyl-L-homoserine <=> 2-Oxobutanoate + H+ + Ammonium + Succinate in the cytosol. O-succinylhomoserine lyase (elimination), reversible (EC 4.2.99.9), encoded by Staphylococcus_epidermidis_NIHLM070__.RAST.CDS.1557. MetaNetX MNXR84197.
- L-cysteine + O-Succinyl-L-homoserine <=> L-cystathionine + H+ + Succinate in the cytosol. O-succinylhomoserine lyase reversible (EC 4.2.99.9), encoded by Staphylococcus_epidermidis_NIHLM070__.RAST.CDS.1557. MetaNetX MNXR15065.
- L-cystathionine + H2O => L-homocysteine + Ammonium + Pyruvate in the cytosol. cystathionine b-lyase (EC 4.4.1.8), encoded by Staphylococcus_epidermidis_NIHLM070__.RAST.CDS.1558. MetaNetX MNXR93712.
- 5 Methyltetrahydropteroyltri L glutamate + L-homocysteine => L-methionine + Tetrahydropteroyltri L glutamate in the cytosol. 5 methyltetrahydropteroyltriglutamate homocysteine S methyltransferase (EC 2.1.1.14), encoded by Staphylococcus_epidermidis_NIHLM070__.RAST.CDS.1560. MetaNetX MNXR7613.
- ATP + H2O + L-methionine => S-Adenosyl-L-methionine + phosphate + Diphosphate in the cytosol. Methionine Adenosyltransferase (EC 2.5.1.6), encoded by Staphylococcus_epidermidis_NIHLM070__.RAST.CDS.1080. Rhea 21083; KEGG R00177; MetaNetX MNXR101407.
- L-Methionine Sulfoxide + Reduced thioredoxin <=> H2O + L-methionine + Oxidized thioredoxin in the cytosol. L-methionine-S-oxide reductase, reversible (EC 1.8.4.13, 1.8.4.14), encoded by Staphylococcus_epidermidis_NIHLM070__.RAST.CDS.731 or Staphylococcus_epidermidis_NIHLM070__.RAST.CDS.208. MetaNetX MNXR83306.
- O-Acetyl-L-serine + Reduced thioredoxin + thiosulfate(2-) <=> Acetate + L-cysteine + H+ + Sulfite + Oxidized thioredoxin in the cytosol. cysteine synthase (Thiosulfate) (EC 2.5.1.47), encoded by Staphylococcus_epidermidis_NIHLM070__.RAST.CDS.1476. MetaNetX MNXR82091.
- L-cysteine + H2O => Hydrogen sulfide + Ammonium + Pyruvate in the cytosol. Cysteine Desulfhydrase (EC 4.4.1.1), encoded by Staphylococcus_epidermidis_NIHLM070__.RAST.CDS.1501 or Staphylococcus_epidermidis_NIHLM070__.RAST.CDS.1558. MetaNetX MNXR82085.
- O-Acetyl-L-serine + Hydrogen sulfide => Acetate + L-cysteine + H+ in the cytosol. cysteine synthase (EC 2.5.1.47), encoded by Staphylococcus_epidermidis_NIHLM070__.RAST.CDS.1476. MetaNetX MNXR30965.
- O-Acetyl-L-homoserine + L-cysteine => Acetate + L-cystathionine + H+ in the cytosol. O-Acetyl-L-homoserine succinate-lyase (adding cysteine) (EC 2.5.1.48), encoded by Staphylococcus_epidermidis_NIHLM070__.RAST.CDS.1557. MetaNetX MNXR79604.
- Acetyl-CoA + L-homoserine <=> O-Acetyl-L-homoserine + CoA in the cytosol. homoserine O-trans-acetylase (EC 2.3.1.31), encoded by Staphylococcus_epidermidis_NIHLM070__.RAST.CDS.1605. MetaNetX MNXR3046.
- Phosphoadenosine phosphosulfate + Reduced thioredoxin => 2 H+ + adenosine 3,5-bismonophosphate(4-) + Sulfite + Oxidized thioredoxin in the cytosol. RE3009C, encoded by Staphylococcus_epidermidis_NIHLM070__.RAST.CDS.144 and Staphylococcus_epidermidis_NIHLM070__.RAST.CDS.144. MetaNetX MNXR83571.
- Acetyl-CoA + L-serine => O-Acetyl-L-serine + CoA in the cytosol. Serine acetyltransferase (EC 2.3.1.30), encoded by Staphylococcus_epidermidis_NIHLM070__.RAST.CDS.2351. MetaNetX MNXR4808.
- L-serine => Ammonium + Pyruvate in the cytosol. L-Serine Ammonia-Lyase Ec:4.3.1.17, encoded by Staphylococcus_epidermidis_NIHLM070__.RAST.CDS.45 and Staphylococcus_epidermidis_NIHLM070__.RAST.CDS.44. MetaNetX MNXR84190.

Genes: Staphylococcus_epidermidis_NIHLM070__.RAST.CDS.1560, Staphylococcus_epidermidis_NIHLM070__.RAST.CDS.904, Staphylococcus_epidermidis_NIHLM070__.RAST.CDS.1501, Staphylococcus_epidermidis_NIHLM070__.RAST.CDS.1558, Staphylococcus_epidermidis_NIHLM070__.RAST.CDS.1476, Staphylococcus_epidermidis_NIHLM070__.RAST.CDS.1502, Staphylococcus_epidermidis_NIHLM070__.RAST.CDS.1605, Staphylococcus_epidermidis_NIHLM070__.RAST.CDS.1080, Staphylococcus_epidermidis_NIHLM070__.RAST.CDS.1557, Staphylococcus_epidermidis_NIHLM070__.RAST.CDS.731, Staphylococcus_epidermidis_NIHLM070__.RAST.CDS.208, Staphylococcus_epidermidis_NIHLM070__.RAST.CDS.144, Staphylococcus_epidermidis_NIHLM070__.RAST.CDS.2447, Staphylococcus_epidermidis_NIHLM070__.RAST.CDS.2351, Staphylococcus_epidermidis_NIHLM070__.RAST.CDS.45, Staphylococcus_epidermidis_NIHLM070__.RAST.CDS.44